A KEGG organism pathway
Organism: Alicyclobacillus acidocaldarius subsp. acidocaldarius Tc-4-1 (Prokaryotes > Bacteria > Bacilli > Alicyclobacillus)
Derived from the reference map by orthology, which does not show that the pathway is active here.

[Reactions]
2-Furoate => 2-Furoyl-CoA. ATP + 2-Furoate + CoA <=> AMP + Diphosphate + 2-Furoyl-CoA (R02986, EC 6.2.1.31). Catalysed by 2-furoate---CoA ligase: TC41_0787.
2,5-Furandicarboxylate => 2-Furoate. 2,5-Furandicarboxylate <=> 2-Furoate + CO2 (R10213). Catalysed by 2,5-furandicarboxylate decarboxylase 1: ubiD (TC41_0782).

This pathway is Furfural degradation - Alicyclobacillus acidocaldarius subsp. acidocaldarius Tc-4-1.
KEGG pathway aad00365
Class: Metabolism > Xenobiotics biodegradation and metabolism
